L-tryptophan degradation V (side chain pathway) in an organism or community that the file does not name
Subsystem of Coproplasma_stercorigallinarum_corn_gapFilled_adapted (ParkinsonLab/Chicken_microbiome), a genome-scale metabolic model of an organism or community that the file does not name. It holds 7 reactions and 3 genes.

- H2O + NAD + Acetaldehyde => 2 H+ + NADH + Acetate in the cytosol. Acetaldehyde:NAD+ oxidoreductase (EC 1.2.1.3, 1.1.1.70), encoded by k141_44_43_1347.
- 2 H+ + NADH + beta-Alanine <=> H2O + NAD + 3-Aminopropanal in the cytosol. 3-aminopropanal:NAD+ oxidoreductase (EC 1.2.1.3, 1.1.1.70), encoded by k141_44_43_1347.
- NAD + Glycerol <=> H+ + NADH + D-Glyceraldehyde in the cytosol. Glycerol:NAD+ oxidoreductase (EC 1.1.1.21, 1.1.1.139), encoded by k141_536_8611_9744 or k141_811_4488_5300.
- H+ + NADH + Propanal <=> NAD + Optal in the cytosol. Propane-1,3-diol:NAD+ 1-oxidoreductase (EC 1.1.1.202), encoded by k141_536_8611_9744.
- H2O + NAD + Protocatechuatealdehyde <=> 2 H+ + NADH + Homoprotocatechuate in the cytosol. 3,4-Dihydroxyphenylacetaldehyde:NAD+ oxidoreductase (EC 1.2.1.3, 1.1.1.70), encoded by k141_44_43_1347.
- H2O + NAD + 3,4-Dihydroxymandelaldehyde <=> 2 H+ + NADH + Dihydroxymandelic acid in the cytosol. 3,4-Dihydroxymandelaldehyde:NAD+ oxidoreductase (EC 1.2.1.3, 1.1.1.70), encoded by k141_44_43_1347.
- H2O + NAD + 3-Methoxy-4-hydroxyphenylglycolaldehyde <=> 2 H+ + NADH + Vanillylmandelic acid in the cytosol. 3-Methoxy-4-hydroxyphenylglycolaldehyde:NAD+ oxidoreductase (EC 1.2.1.3, 1.1.1.70), encoded by k141_44_43_1347.